Transport, extracellular in Bacillus cereus MSX A1 (part 2 of 2)
Subsystem of AGORA2 Bacillus cereus MSX A1, a genome-scale metabolic model of Bacillus cereus MSX A1, version 2.01. It holds 190 reactions and 241 genes.

- Glycylleucine [extracellular space] + H+ [extracellular space] → Glycylleucine [cytosol] + H+ [cytosol]. Transport of Glycylleucine by the Apical Pept1 Amino Acid Transporters, encoded by (II5_RS24215 or II5_RS24050 or II5_RS20375 or II5_RS18965) or (II5_RS13730 or II5_RS18975 or II5_RS20385 or II5_RS24225 or II5_RS20860) or (II5_RS20380 or II5_RS18970 or II5_RS24220 or II5_RS24055) or (II5_RS10675 or II5_RS10510 or II5_RS24210 or II5_RS07140 or II5_RS24195 or II5_RS14755 or II5_RS18985 or II5_RS18955 or II5_RS20395 or II5_RS15870 or II5_RS07150 or II5_RS24190).
- ATP [cytosol] + Glycyl-L-methionine [extracellular space] + H2O [cytosol] → ADP [cytosol] + Glycyl-L-methionine [cytosol] + H+ [cytosol] + phosphate [cytosol]. Glycyl-L-methionine transport via ABC system, encoded by (II5_RS18965 or II5_RS24215 or II5_RS24050 or II5_RS20375) or (II5_RS24225 or II5_RS20385 or II5_RS20860 or II5_RS13730 or II5_RS18975) or (II5_RS24055 or II5_RS24220 or II5_RS18970 or II5_RS20380) or (II5_RS24195 or II5_RS14755 or II5_RS18985 or II5_RS07140 or II5_RS10510 or II5_RS10675 or II5_RS24210 or II5_RS24190 or II5_RS07150 or II5_RS15870 or II5_RS18955 or II5_RS20395).
- ATP [cytosol] + Glycylphenylalanine [extracellular space] + H2O [cytosol] → ADP [cytosol] + Glycylphenylalanine [cytosol] + H+ [cytosol] + phosphate [cytosol]. Glycyl-L-phenylalanine transport via ABC system, encoded by (II5_RS18965 or II5_RS24050 or II5_RS24215 or II5_RS20375) or (II5_RS20860 or II5_RS20385 or II5_RS24225 or II5_RS13730 or II5_RS18975) or (II5_RS20380 or II5_RS24055 or II5_RS24220 or II5_RS18970) or (II5_RS10510 or II5_RS10675 or II5_RS24210 or II5_RS24195 or II5_RS18985 or II5_RS14755 or II5_RS07140 or II5_RS18955 or II5_RS20395 or II5_RS24190 or II5_RS07150 or II5_RS15870).
- ATP [cytosol] + Glycylproline [extracellular space] + H2O [cytosol] → ADP [cytosol] + Glycylproline [cytosol] + H+ [cytosol] + phosphate [cytosol]. Glycyl-L-proline transport via ABC system, encoded by (II5_RS20375 or II5_RS24050 or II5_RS24215 or II5_RS18965) or (II5_RS20385 or II5_RS24225 or II5_RS20860 or II5_RS18975 or II5_RS13730) or (II5_RS18970 or II5_RS24220 or II5_RS24055 or II5_RS20380) or (II5_RS07150 or II5_RS24190 or II5_RS15870 or II5_RS18955 or II5_RS20395 or II5_RS18985 or II5_RS24195 or II5_RS14755 or II5_RS07140 or II5_RS10510 or II5_RS10675 or II5_RS24210).
- ATP [cytosol] + Glycyl-L-tyrosine [extracellular space] + H2O [cytosol] → ADP [cytosol] + Glycyl-L-tyrosine [cytosol] + H+ [cytosol] + phosphate [cytosol]. Glycyl-L-tyrosine transport via ABC system, encoded by (II5_RS20375 or II5_RS24215 or II5_RS24050 or II5_RS18965) or (II5_RS18975 or II5_RS13730 or II5_RS24225 or II5_RS20385 or II5_RS20860) or (II5_RS18970 or II5_RS24055 or II5_RS24220 or II5_RS20380) or (II5_RS07140 or II5_RS24195 or II5_RS18985 or II5_RS14755 or II5_RS10675 or II5_RS10510 or II5_RS24210 or II5_RS15870 or II5_RS24190 or II5_RS07150 or II5_RS18955 or II5_RS20395).
- Glycine [extracellular space] + H+ [extracellular space] ⇌ Glycine [cytosol] + H+ [cytosol]. Glycine Reversible Transport via Proton Symport, encoded by 1053220.3.4378_7.peg.
- H2O [extracellular space] ⇌ H2O [cytosol]. H2O Transport via Diffusion, no gene assigned.
- Hydrogen sulfide [extracellular space] ⇌ Hydrogen sulfide [cytosol]. h2s transport (diffusion), no gene assigned.
- ATP [cytosol] + H2O [cytosol] + Protoheme [extracellular space] → ADP [cytosol] + H+ [cytosol] + Protoheme [cytosol] + phosphate [cytosol]. Heme transport via ABC system (EC 3.6.3.41), no gene assigned.
- ATP [cytosol] + H2O [cytosol] + hexanesulfonate [extracellular space] → ADP [cytosol] + H+ [cytosol] + hexanesulfonate [cytosol] + phosphate [cytosol]. hexanesulfonate transport via ABC system, encoded by II5_RS10365 and II5_RS10360 and II5_RS10355.
- ATP [cytosol] + H2O [cytosol] + Hg2+ [cytosol] → ADP [cytosol] + H+ [cytosol] + Hg2+ [extracellular space] + phosphate [cytosol]. Mercury (Hg+2) ABC transporter, encoded by II5_RS23130 or II5_RS06390.
- H+ [extracellular space] + L-histidine [extracellular space] ⇌ H+ [cytosol] + L-histidine [cytosol]. L-histidine reversible transport via proton symport, no gene assigned.
- Hypoxanthine [extracellular space] ⇌ Hypoxanthine [cytosol]. Hypoxanthine Transport, encoded by II5_RS21085 or II5_RS21455.
- ATP [cytosol] + H2O [cytosol] + L-isoleucine [extracellular space] → ADP [cytosol] + H+ [cytosol] + L-isoleucine [cytosol] + phosphate [cytosol]. L-isoleucine transport via ABC system, encoded by 1053220.3.3152_26.peg or 1053220.3.3153_23.peg or 1053220.3.3154_24.peg or 1053220.3.3155_25.peg or 1053220.3.3156_22.peg.
- H+ [extracellular space] + L-isoleucine [extracellular space] ⇌ H+ [cytosol] + L-isoleucine [cytosol]. L-isoleucine reversible transport via proton symport, encoded by II5_RS20855 or II5_RS01820 or II5_RS14640 or II5_RS15595 or II5_RS17660 or II5_RS21475.
- L-isoleucine [extracellular space] + Sodium [extracellular space] → L-isoleucine [cytosol] + Sodium [cytosol]. Transport of L-Isoleucine  via Sodium Symport, encoded by 1053220.3.2978_27.peg or 1053220.3.3174_27.peg or 1053220.3.346_27.peg or 1053220.3.3596_27.peg or 1053220.3.4276_27.peg or 1053220.3.4381_27.peg.
- ATP [cytosol] + H2O [cytosol] + Isethionic acid [extracellular space] → ADP [cytosol] + H+ [cytosol] + Isethionic acid [cytosol] + phosphate [cytosol]. isethionate transport via ABC system, encoded by II5_RS10360 and II5_RS10355 and II5_RS10365.
- Isoniazid [extracellular space] ⇌ Isoniazid [cytosol]. Isoniazid permease, no gene assigned.
- L-cysteate(1-) [extracellular space] + ATP [cytosol] + H2O [cytosol] → L-cysteate(1-) [cytosol] + ADP [cytosol] + H+ [cytosol] + phosphate [cytosol]. L-cysteate transport via ABC system, encoded by II5_RS10360 and II5_RS10355 and II5_RS10365.
- ATP [cytosol] + H2O [cytosol] + L-leucine [extracellular space] → ADP [cytosol] + H+ [cytosol] + L-leucine [cytosol] + phosphate [cytosol]. L-leucine transport via ABC system, encoded by 1053220.3.3152_26.peg or 1053220.3.3153_23.peg or 1053220.3.3154_24.peg or 1053220.3.3155_25.peg or 1053220.3.3156_22.peg.
- H+ [extracellular space] + L-leucine [extracellular space] ⇌ H+ [cytosol] + L-leucine [cytosol]. L-leucine reversible transport via proton symport, encoded by II5_RS20855 or II5_RS14640 or II5_RS01820 or II5_RS15595 or II5_RS21475 or II5_RS17660.
- L-leucine [extracellular space] + Sodium [extracellular space] → L-leucine [cytosol] + Sodium [cytosol]. Transport of L-Leucine via Sodium Symport, encoded by 1053220.3.2978_27.peg or 1053220.3.3174_27.peg or 1053220.3.346_27.peg or 1053220.3.3596_27.peg or 1053220.3.4276_27.peg or 1053220.3.4381_27.peg.
- H+ [extracellular space] + L-lysine [cytosol] → H+ [cytosol] + L-lysine [extracellular space]. L-lysine transport out via proton antiport (cytoplasm to extracellular), encoded by II5_RS16850 or II5_RS12990.
- H+ [extracellular space] + L-lactate [extracellular space] ⇌ H+ [cytosol] + L-lactate [cytosol]. L-Lactate Reversible Transport via Proton Symport, encoded by WP_001099345.1 or WP_000109120.1 or II5_RS26495 or II5_RS18680 or II5_RS22120.
- ATP [cytosol] + H2O [cytosol] + Maltohexaose [extracellular space] → ADP [cytosol] + H+ [cytosol] + Maltohexaose [cytosol] + phosphate [cytosol]. maltohexaose transport via ABC system, encoded by II5_RS04645 or II5_RS04650 or II5_RS04625 or II5_RS04640.
- ATP [cytosol] + H2O [cytosol] + maltotriose [extracellular space] → ADP [cytosol] + H+ [cytosol] + maltotriose [cytosol] + phosphate [cytosol]. Maltotriose transport via ABC system (EC 3.6.3), encoded by II5_RS04640 and II5_RS04645 and II5_RS04625 and II5_RS04650.
- ATP [cytosol] + H2O [cytosol] + Maltose [extracellular space] → ADP [cytosol] + H+ [cytosol] + Maltose [cytosol] + phosphate [cytosol]. maltose transport via ABC system (EC 3.6.3.19), encoded by II5_RS04625 or (II5_RS04640 and II5_RS04645 and II5_RS04650).
- Maltose [extracellular space] + Phosphoenolpyruvate [cytosol] → Maltose 6-phosphate [cytosol] + Pyruvate [cytosol]. maltose transport via PEP:Pyr PTS, encoded by unknown gene and II5_RS23330 and II5_RS23330 and II5_RS04460.
- D-Mannose [extracellular space] + Phosphoenolpyruvate [cytosol] → D-Mannose 6-phosphate [cytosol] + Pyruvate [cytosol]. D-mannose transport via PEP:Pyr PTS, encoded by II5_RS28135 or (II5_RS04460 and (II5_RS28145 or II5_RS28750) and unknown gene and (II5_RS28750 or II5_RS28145) and (II5_RS28750 or II5_RS28140)).
- methanol [extracellular space] ⇌ methanol [cytosol]. Methanol Diffusion, no gene assigned.
- ATP [cytosol] + H2O [cytosol] + L-methionyl-L-alanine [extracellular space] → ADP [cytosol] + H+ [cytosol] + L-methionyl-L-alanine [cytosol] + phosphate [cytosol]. L-methionyl-L-alanine transport via ABC system, encoded by (II5_RS20375 or II5_RS24050 or II5_RS24215 or II5_RS18965) or (II5_RS20385 or II5_RS24225 or II5_RS20860 or II5_RS18975 or II5_RS13730) or (II5_RS24220 or II5_RS24055 or II5_RS18970 or II5_RS20380) or (II5_RS20395 or II5_RS18955 or II5_RS24190 or II5_RS07150 or II5_RS15870 or II5_RS24210 or II5_RS10510 or II5_RS10675 or II5_RS18985 or II5_RS24195 or II5_RS14755 or II5_RS07140).
- ATP [cytosol] + H2O [cytosol] + D-Methionine [extracellular space] → ADP [cytosol] + H+ [cytosol] + D-Methionine [cytosol] + phosphate [cytosol]. D-methionine transport via ABC system, encoded by (II5_RS27635 or WP_001226751.1 or II5_RS27640 or II5_RS23640 or WP_000721588.1 or II5_RS24280 or WP_000735090.1) and (II5_RS24290 or II5_RS27630 or II5_RS23645) and unknown gene.
- ATP [cytosol] + H2O [cytosol] + L-Methionine Sulfoxide [extracellular space] → ADP [cytosol] + H+ [cytosol] + L-Methionine Sulfoxide [cytosol] + phosphate [cytosol]. L-methionine S-oxide transport via ABC system, encoded by (WP_000735090.1 or II5_RS24280 or II5_RS27640 or II5_RS23640 or WP_001226751.1 or II5_RS27635 or WP_000721588.1) and (II5_RS23645 or II5_RS27630 or II5_RS24290) and unknown gene.
- ATP [cytosol] + H2O [cytosol] + L-methionine-R-sulfoxide [extracellular space] → ADP [cytosol] + H+ [cytosol] + L-methionine-R-sulfoxide [cytosol] + phosphate [cytosol]. L-methionine R-oxide transport via ABC system, encoded by (II5_RS24290 or II5_RS23645 or II5_RS27630) and unknown gene and (WP_000735090.1 or II5_RS24280 or II5_RS27640 or II5_RS23640 or II5_RS27635 or WP_001226751.1 or WP_000721588.1).
- ATP [cytosol] + H2O [cytosol] + L-methionine [extracellular space] → ADP [cytosol] + H+ [cytosol] + L-methionine [cytosol] + phosphate [cytosol]. L-methionine transport via ABC system, encoded by 1053220.3.2373_28.peg or 1053220.3.2374_27.peg or 1053220.3.2375_26.peg or 1053220.3.4813_25.peg or 1053220.3.4815_23.peg or 1053220.3.4924_25.peg or 1053220.3.4925_23.peg or 1053220.3.4926_24.peg or 1053220.3.5582_23.peg or 1053220.3.5583_24.peg or 1053220.3.5584_25.peg or 1053220.3.5585_25.peg.
- H+ [extracellular space] + L-methionine [extracellular space] ⇌ H+ [cytosol] + L-methionine [cytosol]. L-methionine reversible transport via proton symport, encoded by 1053220.3.3603.peg.
- Menaquinone 8 [cytosol] ⇌ Menaquinone 8 [extracellular space]. Menaquinone Secretion/ Uptake (Menaquinone 8), no gene assigned.
- D-Mannitol [extracellular space] + Phosphoenolpyruvate [cytosol] → D-Mannitol 1-phosphate [cytosol] + Pyruvate [cytosol]. mannitol transport via PEP:Pyr PTS, encoded by unknown genes and II5_RS04460.
- ATP [cytosol] + H2O [cytosol] + Mn2+ [extracellular space] → ADP [cytosol] + H+ [cytosol] + Mn2+ [cytosol] + phosphate [cytosol]. manganese transport via ABC system (EC 3.6.3.35), encoded by II5_RS09200 and II5_RS09190 and II5_RS09195 and unknown gene.
- H+ [extracellular space] + Mn2+ [extracellular space] → H+ [cytosol] + Mn2+ [cytosol]. manganese transport in via proton symport, encoded by II5_RS15845.
- ATP [cytosol] + H2O [cytosol] + Molybdate [extracellular space] → ADP [cytosol] + H+ [cytosol] + Molybdate [cytosol] + phosphate [cytosol]. molybdate transport via ABC system (EC 3.6.3.29), encoded by II5_RS24155.
- ATP [cytosol] + H2O [cytosol] + 3-(n-Morpholino)Propanesulfonic Acid [extracellular space] → ADP [cytosol] + H+ [cytosol] + 3-(n-Morpholino)Propanesulfonic Acid [cytosol] + phosphate [cytosol]. MOPS transport via ABC system, encoded by II5_RS10360 and II5_RS10355 and II5_RS10365.
- Menaquinone 7 [cytosol] → Menaquinone 7 [extracellular space]. Menaquinone 7 secretion, no gene assigned.
- ATP [cytosol] + H2O [cytosol] + methanesulfonate [extracellular space] → ADP [cytosol] + H+ [cytosol] + methanesulfonate [cytosol] + phosphate [cytosol]. methanesulfonate transport via ABC system (periplasm), encoded by II5_RS10365 and II5_RS10355 and II5_RS10360.
- Nicotinate [extracellular space] → Nicotinate [cytosol]. Uptake of Nicotinic Acid, encoded by 1053220.3.5141.peg.
- H+ [extracellular space] + Sodium [cytosol] ⇌ H+ [cytosol] + Sodium [extracellular space]. Sodium Proton Antiporter (H:Na Is 1:1), encoded by (II5_RS27340 or II5_RS00845 or II5_RS20765) or II5_RS21430 or ((II5_RS23525 or WP_000843986.1 or WP_000711512.1 or WP_000253730.1) and II5_RS21430).
- Ammonium [extracellular space] ⇌ Ammonium [cytosol]. Transport of Ammonium ion (EC 3.2.1.18), no gene assigned.
- NMN [extracellular space] → NMN [cytosol]. NMN permease, encoded by 1053220.3.4903_8.peg.
- H+ [extracellular space] + Nitrate [extracellular space] → H+ [cytosol] + Nitrate [cytosol]. nitrate transport in via proton symport, encoded by II5_RS14210.
- Nitrite [cytosol] + Nitrate [extracellular space] → Nitrite [extracellular space] + Nitrate [cytosol]. nitrate transport in via nitrite antiport, encoded by 1053220.3.2887_9.peg.
- O2 [extracellular space] → O2 [cytosol]. O2 transport in via diffusion, no gene assigned.
- H+ [extracellular space] + Orotate [extracellular space] → H+ [cytosol] + Orotate [cytosol]. Orotate Transporter, no gene assigned.
- oxalate(2-) [cytosol] → oxalate(2-) [extracellular space]. Oxalate secretion by diffusion, no gene assigned.
- ATP [cytosol] + H2O [cytosol] + Lead [cytosol] → ADP [cytosol] + H+ [cytosol] + Lead [extracellular space] + phosphate [cytosol]. Lead (Pb+2) ABC transporter, encoded by II5_RS23130 or II5_RS06390.
- Pimelate [extracellular space] ⇌ Pimelate [cytosol]. pimelate transport via diffusion, reversible, no gene assigned.
- ATP [cytosol] + H2O [cytosol] + phosphate [extracellular space] → ADP [cytosol] + H+ [cytosol] + 2 phosphate [cytosol]. phosphate transport via ABC system (EC 3.6.3.27), encoded by II5_RS03385 and (II5_RS03370 or II5_RS21350) and (II5_RS03380 or II5_RS21340) and (II5_RS03375 or II5_RS21345).
- H+ [extracellular space] + phosphate [extracellular space] → H+ [cytosol] + phosphate [cytosol]. PIt6b irreversible, encoded by II5_RS17605.
- 3 Sodium [extracellular space] + phosphate [extracellular space] → 3 Sodium [cytosol] + phosphate [cytosol]. PIt7ir, encoded by II5_RS20940.
- Sodium [extracellular space] + (R)-Pantothenate [extracellular space] → Sodium [cytosol] + (R)-Pantothenate [cytosol]. Pantothenate sodium symporter, encoded by 1053220.3.1374.peg or 1053220.3.1468_1.peg.
- H+ [cytosol] + Diphosphate [cytosol] → H+ [extracellular space] + Diphosphate [extracellular space]. Diphosphate export via proton symport, encoded by II5_RS17605.
- L-proline [extracellular space] ⇌ L-proline [cytosol]. Transport of Proline via Pat4, encoded by II5_RS09945.
- H+ [extracellular space] + L-proline [extracellular space] → H+ [cytosol] + L-proline [cytosol]. L proline transport in via proton symport, encoded by II5_RS09945.
- Sodium [extracellular space] + L-proline [extracellular space] → Sodium [cytosol] + L-proline [cytosol]. Na+/Proline-L Symporter, encoded by II5_RS18725.
- ATP [cytosol] + H2O [cytosol] + Putrescine [extracellular space] → ADP [cytosol] + H+ [cytosol] + phosphate [cytosol] + Putrescine [cytosol]. Putrescine-ABC transport (EC 3.6.3.31), encoded by II5_RS18410 and II5_RS18405 and unknown genes and (II5_RS26420 or II5_RS18420) and II5_RS18415.
- H+ [extracellular space] + Riboflavin [extracellular space] ⇌ H+ [cytosol] + Riboflavin [cytosol]. riboflavin transport in via proton symport reversible, encoded by II5_RS17465.
- Phosphoenolpyruvate [cytosol] + Salicin [extracellular space] → Pyruvate [cytosol] + Salicin 6-phosphate [cytosol]. salicin transport via PEP:Pyr PTS, encoded by unknown gene and II5_RS04460 and unknown genes.
- Phosphoenolpyruvate [cytosol] + D-glucitol [extracellular space] → Pyruvate [cytosol] + D-Sorbitol 6-phosphate [cytosol]. D sorbitol transport via PEPPyr PTS, encoded by unknown genes and II5_RS04460 and unknown gene.
- H+ [extracellular space] + sulfate [extracellular space] ⇌ H+ [cytosol] + sulfate [cytosol]. sulfate transport in via proton symport, encoded by II5_RS20470 or II5_RS28655 or II5_RS21915.
- ATP [cytosol] + H2O [cytosol] + Spermidine [extracellular space] → ADP [cytosol] + H+ [cytosol] + phosphate [cytosol] + Spermidine [cytosol]. spermidine transport via ABC system (EC 3.6.3.31), encoded by unknown genes and (II5_RS26420 or II5_RS18420) and II5_RS18415 and II5_RS18405 and II5_RS18410 and unknown gene.
- H+ [extracellular space] + Succinate [extracellular space] ⇌ H+ [cytosol] + Succinate [cytosol]. succinate transport via proton symport, no gene assigned.
- Phosphoenolpyruvate [cytosol] + Sucrose [extracellular space] → Pyruvate [cytosol] + Sucrose 6-phosphate [cytosol]. sucrose transport via PEP:Pyr PTS (EC 2.7.1.69), encoded by II5_RS04460 and unknown genes.
- ATP [cytosol] + H2O [cytosol] + sulfoacetate [extracellular space] → ADP [cytosol] + H+ [cytosol] + phosphate [cytosol] + sulfoacetate [cytosol]. sulfoacetate transport via ABC system, encoded by II5_RS10365 and II5_RS10355 and II5_RS10360.
- ATP [cytosol] + H2O [cytosol] + Taurine [extracellular space] → ADP [cytosol] + H+ [cytosol] + phosphate [cytosol] + Taurine [cytosol]. taurine transport via ABC system (EC 3.6.3.36), encoded by II5_RS10365 and II5_RS10360 and II5_RS10355.
- ATP [cytosol] + H2O [cytosol] + Thiamin [extracellular space] → ADP [cytosol] + H+ [cytosol] + phosphate [cytosol] + Thiamin [cytosol]. thiamine transport via ABC system, encoded by 1053220.3.107_25.peg or 1053220.3.4342_23.peg or 1053220.3.4343_24.peg or 1053220.3.4344_25.peg or 1053220.3.4737_25.peg or 1053220.3.4738_23.peg or 1053220.3.4739_24.peg.
- H+ [extracellular space] + L-threonine [extracellular space] ⇌ H+ [cytosol] + L-threonine [cytosol]. L-threonine reversible transport via proton symport, no gene assigned.
- Phosphoenolpyruvate [cytosol] + Trehalose [extracellular space] → Pyruvate [cytosol] + alpha,alpha-Trehalose 6-phosphate [cytosol]. trehalose transport via PEP:Pyr PTS (EC 2.7.1.69), encoded by unknown gene and II5_RS22025 and II5_RS22025 and II5_RS04460.
- H+ [extracellular space] + uracil [extracellular space] → H+ [cytosol] + uracil [cytosol]. uracil transport in via proton symport, encoded by II5_RS05565.
- ATP [cytosol] + H2O [cytosol] + L-valine [extracellular space] → ADP [cytosol] + H+ [cytosol] + phosphate [cytosol] + L-valine [cytosol]. L-valine transport via ABC system, encoded by 1053220.3.3152_26.peg or 1053220.3.3153_23.peg or 1053220.3.3154_24.peg or 1053220.3.3155_25.peg or 1053220.3.3156_22.peg.
- H+ [extracellular space] + L-valine [extracellular space] ⇌ H+ [cytosol] + L-valine [cytosol]. L-valine reversible transport via proton symport, encoded by II5_RS17660 or II5_RS21475 or II5_RS15595 or II5_RS01820 or II5_RS14640 or II5_RS20855.
- Sodium [extracellular space] + L-valine [extracellular space] → Sodium [cytosol] + L-valine [cytosol]. L-Valine Transport in via Sodium Symport, encoded by 1053220.3.2978_27.peg or 1053220.3.3174_27.peg or 1053220.3.346_27.peg or 1053220.3.3596_27.peg or 1053220.3.4276_27.peg or 1053220.3.4381_27.peg.
- H+ [extracellular space] + Xanthine [extracellular space] → H+ [cytosol] + Xanthine [cytosol]. xanthine transport in via proton symport, encoded by 1053220.3.3470.peg or 1053220.3.5165.peg or 1053220.3.5480.peg.
- L-glutamate [extracellular space] + Sodium [extracellular space] → L-glutamate [cytosol] + Sodium [cytosol]. Major Facilitator (Mfs) Tcdb:2.A.18.6.3, encoded by II5_RS17915 or II5_RS26550.
- Chloride [extracellular space] ⇌ Chloride [cytosol]. Major Facilitator(MFS) TCDB:2.A.1.14.6, no gene assigned.
- H+ [extracellular space] + L-serine [extracellular space] → H+ [cytosol] + L-serine [cytosol]. Major Facilitator (Mfs) Tcdb:2.A.18.8.1, encoded by II5_RS21460 or (II5_RS08190 or II5_RS12580 or WP_001014176.1).
- L-serine [extracellular space] ⇌ L-serine [cytosol]. Major Facilitator (Mfs) Tcdb:2.A.1.44.1, encoded by 1053220.3.1647_12.peg or 1053220.3.2553_11.peg.
- 7-Aminoclonazepam [extracellular space] ⇌ 7-Aminoclonazepam [cytosol]. 7-Aminoclonazepam transport, reversible, hypothetical reaction, no gene assigned.
- 7-Amino Nitrozepam [extracellular space] ⇌ 7-Amino Nitrozepam [cytosol]. 7-Amino Nitrozepam transport, reversible, hypothetical reaction, no gene assigned.
- Chloramphenicol [extracellular space] ⇌ Chloramphenicol [cytosol]. Chloramphenicol transport, reversible, hypothetical reaction, no gene assigned.
- Clonazepam [extracellular space] ⇌ Clonazepam [cytosol]. Clonazepam transport, reversible, hypothetical reaction, no gene assigned.
- Nitrosochloramphenicol [extracellular space] ⇌ Nitrosochloramphenicol [cytosol]. Nitrosochloramphenicol transport, reversible, hypothetical reaction, no gene assigned.
- Nitrazepam, Benzalin, Neozepam [extracellular space] ⇌ Nitrazepam, Benzalin, Neozepam [cytosol]. Nitrazepam transport, reversible, hypothetical reaction, no gene assigned.
- ATP [cytosol] + Cu2+ [extracellular space] + H2O [cytosol] → ADP [cytosol] + Cu2+ [cytosol] + H+ [cytosol] + phosphate [cytosol]. Copper transport via ABC system (EC 3.6.3.4), encoded by II5_RS06390 or II5_RS23130.
- ATP [cytosol] + Cu2+ [cytosol] + H2O [cytosol] → ADP [cytosol] + Cu2+ [extracellular space] + H+ [cytosol] + phosphate [cytosol]. Copper export via ATPase (EC 3.6.3, 3.6.3.4), encoded by II5_RS06390 or II5_RS23130.
- ATP [cytosol] + H2O [cytosol] + magnesium [extracellular space] → ADP [cytosol] + H+ [cytosol] + magnesium [cytosol] + phosphate [cytosol]. magnesium transport via ABC system (EC 3.6.3.2), no gene assigned.
- magnesium [cytosol] ⇌ magnesium [extracellular space]. magnesium transport in/out via permease (no H+), encoded by (WP_000734827.1 or WP_000388930.1 or WP_000964950.1 or WP_000932389.1) or (II5_RS09300 or II5_RS14710 or WP_002026281.1 or II5_RS04275).
- ATP [cytosol] + H2O [cytosol] + D-ribose [cytosol] → ADP [cytosol] + H+ [cytosol] + phosphate [cytosol] + D-ribose [extracellular space]. D-ribose transport out via ABC system, encoded by II5_RS21875 and II5_RS21860 and II5_RS21870 and II5_RS21865.
- ATP [cytosol] + H2O [cytosol] + D-ribose [extracellular space] → ADP [cytosol] + H+ [cytosol] + phosphate [cytosol] + D-ribose [cytosol]. D-ribose transport via ABC system (EC 3.6.3.17), encoded by II5_RS21860 and II5_RS21875 and II5_RS21865 and II5_RS21870.